B_producta (DriesClose/Validation-PaRMMoSaHN): glyoxylate assimilation
Organism: an organism or community that the file does not name
7 reactions and 7 genes.

1. carbonate hydro-lyase (carbon-dioxide-forming), EC 4.2.1.1
   H+ + H2CO3 <-> H2O + CO2  (cytosol)

2. 3-oxopropanoate:NADP+ oxidoreductase (CoA-malonylating), EC 1.2.1.18
   NADP + CoA + 3-Oxopropanoate <-> H+ + NADPH + Malonyl-CoA  (cytosol)
   Genes: OCPOBL_13455

3. 3-Hydroxypropionyl-CoA hydro-lyase, EC 4.2.1.116
   3-Hydroxypropanoyl-CoA <-> H2O + Acrylyl-CoA  (cytosol)
   Genes: OCPOBL_18980

4. Acetyl-CoA carbon-dioxide ligase, EC 2.1.3.15
   Acetyl-CoA + carboxybiotin -> Malonyl-CoA + BIOT  (cytosol)
   Genes: OCPOBL_03350

5. 3-hydroxypropionate:NADP+ oxidoreductase, EC 1.1.1.298
   H+ + NADPH + 3-Oxopropanoate -> NADP + Hydracrylic acid  (cytosol)
   Genes: OCPOBL_06500 or OCPOBL_14770

6. biotin-carboxyl-carrier-protein:carbon-dioxide ligase (ADP-forming), EC 6.3.4.14
   ATP + H2CO3 + Holo-[carboxylase] -> Phosphate + H+ + ADP + Carboxybiotin-carboxyl-carrier protein  (cytosol)
   Genes: OCPOBL_02505 or OCPOBL_03345

7. Acetyl-CoA:carbon-dioxide ligase (ADP-forming), EC 2.1.3.15
   Acetyl-CoA + Carboxybiotin-carboxyl-carrier protein -> Malonyl-CoA + Holo-[carboxylase]  (cytosol)
   Genes: OCPOBL_03350